Valine, leucine and isoleucine biosynthesis in an organism or community that the file does not name
Subsystem of Aphanizomenon_flos-aquae_NIES-81_net_KBase_model (jackmeersman/ComputationalBiologyResearch), a genome-scale metabolic model of an organism or community that the file does not name. It holds 11 reactions and 10 genes.
The model file names no subsystems; reactions are grouped by the subsystem or pathway that their identifiers have in BiGG, VMH, KEGG or MetaCyc, so a group may be only a fragment of its pathway.

1. (S)-2-Aceto-2-hydroxybutanoate:NADP+ oxidoreductase (isomerizing) (rxn03436_c0), EC 1.1.1.86, 5.4.99.3
   2-Aceto-2-hydroxybutanoate <=> (R)-3-Hydroxy-3-methyl-2-oxopentanoate  (cytosol_0)
   Genes: ((kb|g.215706.CDS.3090)) or ((kb|g.215706.CDS.3090))

2. 2 3 Dihydroxy 3 methylpentanoate NADP oxidoreductase isomerizing (rxn03435_c0), EC 1.1.1.86
   NADP + 2,3-Dihydroxy-3-methylvalerate <=> NADPH + H+ + (R)-3-Hydroxy-3-methyl-2-oxopentanoate  (cytosol_0)
   Genes: ((kb|g.215706.CDS.3090)) or ((kb|g.215706.CDS.3090))

3. L-Valine:pyruvate aminotransferase (rxn00904_c0), EC 2.6.1.66
   Pyruvate + L-Valine <=> L-Alanine + 3-Methyl-2-oxobutanoate  (cytosol_0)
   Genes: kb|g.215706.CDS.4039

4. acetyl CoA 3 methyl 2 oxobutanoate C acetyltransferase thioester hydrolysing carboxymethyl forming (rxn00902_c0), EC 2.3.3.13, 4.1.3.12
   H2O + Acetyl-CoA + 3-Methyl-2-oxobutanoate => CoA + H+ + 2-Isopropylmalate  (cytosol_0)
   Genes: kb|g.215706.CDS.2016 or kb|g.215706.CDS.4127

5. 2-Isopropylmalate hydro-lyase (rxn02789_c0), EC 4.2.1.33
   2-Isopropylmalate <=> H2O + 2-Isopropylmaleate  (cytosol_0)
   Genes: ((kb|g.215706.CDS.2431)) or ((kb|g.215706.CDS.2541 or kb|g.215706.CDS.3959)) or ((kb|g.215706.CDS.2541 or kb|g.215706.CDS.3959) and (kb|g.215706.CDS.2431))

6. 3-Isopropylmalate hydro-lyase (rxn02811_c0), EC 4.2.1.33
   3-Isopropylmalate <=> H2O + 2-Isopropylmaleate  (cytosol_0)
   Genes: ((kb|g.215706.CDS.2431)) or ((kb|g.215706.CDS.2541 or kb|g.215706.CDS.3959)) or ((kb|g.215706.CDS.2541 or kb|g.215706.CDS.3959) and (kb|g.215706.CDS.2431))

7. 3-Isopropylmalate:NAD+ oxidoreductase (rxn03062_c0), EC 1.1.1.85
   NAD + 3-Isopropylmalate <=> NADH + H+ + 2-isopropyl-3-oxosuccinate  (cytosol_0)
   Genes: ((kb|g.215706.CDS.4903 or kb|g.215706.CDS.1567)) or ((kb|g.215706.CDS.4903 or kb|g.215706.CDS.1567))

8. 2-Oxo-4-methyl-3-carboxypentanoate decarboxylation (rxn01208_c0)
   H+ + 2-isopropyl-3-oxosuccinate => CO2 + 4MOP  (cytosol_0)
   Genes: kb|g.215706.CDS.1567 or kb|g.215706.CDS.4903

9. 2 3 Dihydroxy 3 methylpentanoate hydro lyase (rxn03437_c0), EC 4.2.1.9
   2,3-Dihydroxy-3-methylvalerate => H2O + 3MOP  (cytosol_0)
   Genes: kb|g.215706.CDS.1341

10. 2R 3S 3 methylmalate NAD oxidoreductase (rxn00735_c0), EC 1.1.1.85
   NADH + CO2 + 2-Oxobutyrate <=> NAD + D-erythro-3-Methylmalate  (cytosol_0)
   Genes: kb|g.215706.CDS.1567 or kb|g.215706.CDS.4903

11. 2 3 Dihydroxy 3 methylbutanoate NADP oxidoreductase isomerizing (rxn03068_c0), EC 1.1.1.86
   NADP + 2,3-Dihydroxy-isovalerate <=> NADPH + H+ + 2-Oxo-3-hydroxyisovalerate  (cytosol_0)
   Genes: ((kb|g.215706.CDS.3090)) or ((kb|g.215706.CDS.3090))